Peptidoglycan biosynthesis in Helicobacter pylori PMSS1
Subsystem of 1431450.3 (emmamglass/PATHGENN), a genome-scale metabolic model of Helicobacter pylori PMSS1. It holds 6 reactions and 8 genes.
The model file names no subsystems; reactions are grouped by the subsystem or pathway that their identifiers have in BiGG, VMH, KEGG or MetaCyc, so a group may be only a fragment of its pathway.
Identifiers like slac:SKTS_14590 are KEGG genes, often of other species, which seem to stand in for this genome's matching genes.

- UDP-N-acetylmuramoyl-L-alanyl-D-glutamyl-L-lysine + ATP + Ala-Ala <=> UDP-N-acetylmuramoyl-L-alanyl-D-glutamyl-L-lysyl-D-alanyl-D-alanine + ADP + Phosphate + H+ in the cytosol. Udp-N-Acetylmuramoyl-L-Alanyl-D-Glutamyl-L-Lysine:Alanyl-D-Alanine Ligase (Adp-Forming) (EC 6.3.2.10), encoded by slac:SKTS_14590 or hmo:HM1_1592 or hpa:HPAG1_0724.
- Bactoprenyl diphosphate + H2O => Phosphate + 2 H+ + Undecaprenylphosphate in the cytosol. Undecaprenyl-diphosphate phosphohydrolase (EC 3.6.1.27), encoded by hph:HPLT_04315 or hcm:HCD_02085.
- UDPMurAc(oyl-L-Ala-D-gamma-Glu-L-Lys-D-Ala-D-Ala) + Undecaprenylphosphate <=> MurAc(oyl-L-Ala-D-gamma-Glu-L-Lys-D-Ala-D-Ala)-diphospho- undecaprenol + UMP in the cytosol. Udpmurac(Oyl-L-Ala-D-Gamma-Glu-L-Lys-D-Ala-D-Ala):Undecaprenyl-Phosphate Phospho-N-Acetylmuramoyl-Pentapeptide-Transferase (EC 2.7.8.13), encoded by heb:U063_0801.
- Undecaprenylphosphate + UDP-N-acetylmuramoyl-L-alanyl-D-glutamyl-6-carboxy-L-lysyl-D-alanyl- D-alanine <=> UMP + Undecaprenyl-diphospho-N-acetylmuramoyl-L-alanyl-D-glutamyl-meso-2-6-diaminopimeloyl-D-alanyl-D-alanine in the cytosol. Udp-N-Acetylmuramoyl-L-Alanyl-Gamma-D-Glutamyl-Meso-2,6-Diaminopimeloyl-D-Alanyl-D-Alanine:Undecaprenyl-Phosphate Phospho-N-Acetylmuramoyl-Pentapeptide-Transferase (EC 2.7.8.13), encoded by heb:U063_0801.
- Undecaprenyl-diphospho-N-acetylmuramoyl-L-alanyl-D-glutamyl-meso-2-6-diaminopimeloyl-D-alanyl-D-alanine + UDP-N-acetylglucosamine <=> Undecaprenyl-diphospho-N-acetylmuramoyl--N-acetylglucosamine-L-ala-D-glu-meso-2-6-diaminopimeloyl-D-ala-D-ala + UDP in the cytosol. Udp-N-Acetyl-D-Glucosamine:Undecaprenyl-Diphospho-N-Acetylmuramoyl-L-Alanyl-Gamma-D-Glutamyl-Meso-2,6-Diaminopimeloyl-D-Alanyl-D-Alanine 4-Beta-N-Acetylglucosaminlytransferase (EC 2.4.1.227), encoded by lxy:O159_16300 or hpy:HP1155.
- MurAc(oyl-L-Ala-D-gamma-Glu-L-Lys-D-Ala-D-Ala)-diphospho- undecaprenol + UDP-N-acetylglucosamine <=> Undecaprenyl-diphospho-N-acetylmuramoyl-(N-acetylglucosamine)-L-alanyl-gamma-D-glutamyl-L-lysyl-D-alanyl-D-alanine + UDP in the cytosol. Udp-N-Acetyl-D-Glucosamine:N-Acetyl-Alpha-D-Muramyl(Oyl-L-Ala-Gamma-D-Glu-L-Lys-D-Ala-D-Ala)-Diphosphoundecaprenol 4-Beta-N-Acetylglucosaminlytransferase (EC 2.4.1.227), encoded by lxy:O159_16300 or hpy:HP1155.